Coenzyme B Biosynthesis in Methanosarcina acetivorans C2A
Subsystem of iST807 (jplfaria/play), a genome-scale metabolic model of Methanosarcina acetivorans C2A. It holds 18 reactions and 5 genes.
The model file names no subsystems; reactions are grouped by the subsystem or pathway that their identifiers have in BiGG, VMH, KEGG or MetaCyc, so a group may be only a fragment of its pathway.

reaction | equation | compartment | EC | gene rule | PMID
AKGCAL | accoa + akg => hacon-T + h + coa | cytoplasm | 4.1.3 | MA_RS17445 [MA3342] | -
THACH | h2o + hacon-T <=> Shcit | cytoplasm | - | - | -
SHCD | Shcit <=> h2o + hacon-C | cytoplasm | - | hacA [MA3085] and hacB [MA3751] | -
CHACH | hacon-C + h2o <=> ihcit-T | cytoplasm | - | hacA [MA3085] and hacB [MA3751] | -
TIHCD | nad + ihcit-T => co2 + ohexa + nadh | cytoplasm | - | MA_RS19530 [MA3748] | -
AKACAL | accoa + ohexa + h2o => coa + Rh2cit + h | cytoplasm | - | MA_RS17445 [MA3342] | -
RH2CD | Rh2cit <=> h2acon-C + h2o | cytoplasm | 4.2.1.114 | hacA [MA3085] and hacB [MA3751] | -
CH2ACH | h2acon-C + h2o <=> tih2cit | cytoplasm | 4.2.1.114 | hacA [MA3085] and hacB [MA3751] | -
TIH2CD | tih2cit + nad => nadh + ohepa + co2 | cytoplasm | - | MA_RS19530 [MA3748] | -
AKPCAL | accoa + ohepa + h2o => coa + Rh3cit + h | cytoplasm | - | MA_RS17445 [MA3342] | -
RH3CD | Rh3cit <=> h2o + h3acon-C | cytoplasm | 4.2.1.114 | hacA [MA3085] and hacB [MA3751] | -
CH3ACH | h2o + h3acon-C <=> tih3cit | cytoplasm | 4.2.1.114 | hacA [MA3085] and hacB [MA3751] | -
TIH3CD | tih3cit + nad => co2 + 2ood + nadh | cytoplasm | - | MA_RS19530 [MA3748] | -
AKSCAL | accoa + h2o + 2ood => pmcoa + glyc-R | cytoplasm | - | - | -
AKSDC | h + 2ood => co2 + 7ohp | cytoplasm | - | - | -
7MHS | cys-L + nadh + 7ohp + h => 7mhp + nad + ser-L | cytoplasm | - | - | -
7MHTS | 7mhp + thr-L + atp => pi + 7mht + adp + h | cytoplasm | - | - | -
COBS | atp + 7mht => h + adp + cob | cytoplasm | 2.7.1.- | MA_RS01795 [MA0339] | -